Teichoic acid biosynthesis - Microbulbifer sp. GL-2
KEGG pathway micz00552
Organism: Microbulbifer sp. GL-2 (Prokaryotes > Bacteria > other Gammaproteobacteria > Microbulbifer)
Projected from a reference pathway through KEGG orthologs, so not all of it need apply to this organism.
Class: Metabolism > Glycan biosynthesis and metabolism

Reactions
  di-trans,poly-cis-Undecaprenyl diphosphate => di-trans,poly-cis-Undecaprenyl phosphate. di-trans,poly-cis-Undecaprenyl diphosphate + H2O <=> di-trans,poly-cis-Undecaprenyl phosphate + Orthophosphate (R05627, EC 3.6.1.27). Catalysed by undecaprenyl-diphosphatase: uppP1 (GL2_00190); undecaprenyl-diphosphatase: pgpB (GL2_03670).
  UDP-N-acetyl-alpha-D-glucosamine => UDP-2-acetamido-4-dehydro-2,6-dideoxyglucose. UDP-N-acetyl-alpha-D-glucosamine <=> UDP-2-acetamido-4-dehydro-2,6-dideoxyglucose + H2O (R10266, EC 4.2.1.135). Catalysed by UDP-N-acetylglucosamine 4,6-dehydratase: GL2_42710.
